# Cardiolipin Biosynthesis CL(22:5(4Z,7Z,10Z,13Z,16Z)/18:0/20:4(5Z,8Z,11Z,14Z)/18:4(6Z,9Z,12Z,15Z)) (SMP0239003)

Organism: Homo sapiens
Category: Metabolite Pathway / Metabolic

## Reactions among these elements
1. Dihydroxyacetone phosphate + NADH => Glycerol 3-phosphate + NAD; enzyme: Glycerol-3-phosphate dehydrogenase [NAD(+)], cytoplasmic (GPD1)
2. Osbondoyl-CoA + Glycerol 3-phosphate => Coenzyme A + LysoPA(22:5(4Z,7Z,10Z,13Z,16Z)/0:0); enzyme: Glycerol-3-phosphate acyltransferase (GPAM)
3. LysoPA(22:5(4Z,7Z,10Z,13Z,16Z)/0:0) + Stearoyl-CoA => PA(22:5(4Z,7Z,10Z,13Z,16Z)/18:0) + Coenzyme A; enzyme: 1-Acyl-sn-glycerol-3-phosphate acyltransferase epsilon (AGPAT5)
4. Cytidine triphosphate + PA(22:5(4Z,7Z,10Z,13Z,16Z)/18:0) => Pyrophosphate + CDP-DG(22:5(4Z,7Z,10Z,13Z,16Z)/18:0); enzyme: Phosphatidate cytidylyltransferase 2 (CDS2)
5. CDP-DG(22:5(4Z,7Z,10Z,13Z,16Z)/18:0) + Glycerol 3-phosphate => PGP(22:5(4Z,7Z,10Z,13Z,16Z)/18:0) + Cytidine monophosphate; enzyme: CDP-diacylglycerol--glycerol-3-phosphate 3-phosphatidyltransferase, mitochondrial (PGS1)

## Proteins
Glycerol-3-phosphate dehydrogenase [NAD(+)], cytoplasmic (GPD1, P21695); 1-Acyl-sn-glycerol-3-phosphate acyltransferase epsilon (AGPAT5, Q9NUQ2); Phosphatidate cytidylyltransferase 2 (CDS2, O95674); CDP-diacylglycerol--glycerol-3-phosphate 3-phosphatidyltransferase, mitochondrial (PGS1, Q32NB8); Phosphatidylglycerophosphatase and protein-tyrosine phosphatase 1 (PTPMT1, Q8WUK0); Cardiolipin synthase (CRLS1, Q9UJA2); Glycerol-3-phosphate acyltransferase

## Genes in the diagram
GPAM

## Metabolites
CDP-DG(22:5(4Z,7Z,10Z,13Z,16Z)/18:0); Coenzyme A; Cytidine monophosphate; Cytidine triphosphate; Dihydroxyacetone phosphate; Glycerol 3-phosphate; Hydrogen Ion; LysoPA(22:5(4Z,7Z,10Z,13Z,16Z)/0:0); NAD; NADH; Osbondoyl-CoA; PA(22:5(4Z,7Z,10Z,13Z,16Z)/18:0); PG(16:0/16:0); PGP(22:5(4Z,7Z,10Z,13Z,16Z)/18:0); Phosphate; Pyrophosphate; Stearoyl-CoA; Water

## Summary
Cardiolipin (CL) is an important component of the inner mitochondrial membrane where it constitutes about 20% of the total lipid composition. It is essential for the optimal function of numerous enzymes that are involved in mitochondrial energy metabolism (Wikipedia). Cardiolipin biosynthesis occurs mainly in the mitochondria, but there also exists an alternative synthesis route for CDP-diacylglycerol that takes place in the endoplasmic reticulum. This second route may supplement this pathway. All membrane-localized enzymes are coloured dark green in the image. First, dihydroxyacetone phosphate (or glycerone phosphate) from glycolysis is used by the cytosolic enzyme glycerol-3-phosphate dehydrogenase [NAD(+)] to synthesize sn-glycerol 3-phosphate. Second, the mitochondrial outer membrane enzyme glycerol-3-phosphate acyltransferase esterifies an acyl-group to the sn-1 position of sn-glycerol 3-phosphate to form 1-acyl-sn-glycerol 3-phosphate (lysophosphatidic acid or LPA). Third, the enzyme 1-acyl-sn-glycerol-3-phosphate acyltransferase converts LPA into phosphatidic acid (PA or 1,2-diacyl-sn-glycerol 3-phosphate) by esterifying an acyl-group to the sn-2 position of the glycerol backbone. PA is then transferred to the inner mitochondrial membrane to continue cardiolipin synthesis. Fourth, magnesium-dependent phosphatidate cytidylyltransferase catalyzes the conversion of PA into CDP-diacylglycerol. Fifth, CDP-diacylglycerol--glycerol-3-phosphate 3-phosphatidyltransferase synthesizes phosphatidylglycerophosphate (PGP). Sixth, phosphatidylglycerophosphatase and protein-tyrosine phosphatase dephosphorylates PGP to form phosphatidylglycerol (PG). Last, cardiolipin synthase catalyzes the synthesis of cardiolipin by transferring a phosphatidyl group from a second CDP-diacylglycerol to PG. It requires a divalent metal cation cofactor.

## References
PMID 16678169, PMID 21173190, PMID 22409430, PMID 18238778, PMID 16460752, PMID 24549054, PMID 7772607, PMID 14702039, PMID 17974005